Inositol phosphate metabolism in an organism or community that the file does not name
Subsystem of Psychrobacter_sp_A36_bc80_testmultiplegenomes (TheMEMOLab/SalmonMicrobialGenomeAtlas_SMGA), a genome-scale metabolic model of an organism or community that the file does not name. It holds 3 reactions and 1 gene.

- H2O + 1D-myo-inositol 1-phosphate(2-) → myo-inositol + phosphate in the cytosol. Myo-Inositol 1-Phosphatase (EC 3.1.3.25), encoded by Psychrobacter_sp._A36_bc80__testmultiplegenomes.RAST.CDS.248.
- H2O + 1D-myo-inositol 3-phosphate(2-) → myo-inositol + phosphate in the cytosol. Myo-Inositol 3-Phosphatase (EC 3.1.3.25), encoded by Psychrobacter_sp._A36_bc80__testmultiplegenomes.RAST.CDS.248.
- H2O + 1D-myo-inositol 4-phosphate(2-) → myo-inositol + phosphate in the cytosol. Myo-Inositol 4-Phosphatase (EC 3.1.3.25), encoded by Psychrobacter_sp._A36_bc80__testmultiplegenomes.RAST.CDS.248.